Phosphatidate phosphatase LPIN1 (gene LPIN1, UniProt Q14693, HMDBP11805, locus 2p25.1); also called Lipin-1 (part 78 of 86)

Organism: Homo sapiens

Pathways
De Novo Triacylglycerol Biosynthesis TG(i-20:0/i-19:0/i-17:0) (SMP40585); De Novo Triacylglycerol Biosynthesis TG(i-20:0/i-19:0/i-18:0) (SMP40586); De Novo Triacylglycerol Biosynthesis TG(i-20:0/i-19:0/i-19:0) (SMP40587); De Novo Triacylglycerol Biosynthesis TG(i-20:0/i-19:0/i-21:0) (SMP40588); De Novo Triacylglycerol Biosynthesis TG(i-20:0/i-19:0/i-22:0) (SMP40589); De Novo Triacylglycerol Biosynthesis TG(i-20:0/i-19:0/i-24:0) (SMP40590); De Novo Triacylglycerol Biosynthesis TG(i-20:0/i-20:0/10:0) (SMP40591); De Novo Triacylglycerol Biosynthesis TG(i-20:0/i-20:0/12:0) (SMP40592); De Novo Triacylglycerol Biosynthesis TG(i-20:0/i-20:0/13:0) (SMP40593); De Novo Triacylglycerol Biosynthesis TG(i-20:0/i-20:0/14:0) (SMP40594); De Novo Triacylglycerol Biosynthesis TG(i-20:0/i-20:0/15:0) (SMP40595); De Novo Triacylglycerol Biosynthesis TG(i-20:0/i-20:0/16:0) (SMP40596); De Novo Triacylglycerol Biosynthesis TG(i-20:0/i-20:0/17:0) (SMP40597); De Novo Triacylglycerol Biosynthesis TG(i-20:0/i-20:0/18:0) (SMP40598); De Novo Triacylglycerol Biosynthesis TG(i-20:0/i-20:0/19:0) (SMP40599); De Novo Triacylglycerol Biosynthesis TG(i-20:0/i-20:0/20:0) (SMP40600); De Novo Triacylglycerol Biosynthesis TG(i-20:0/i-20:0/21:0) (SMP40601); De Novo Triacylglycerol Biosynthesis TG(i-20:0/i-20:0/22:0) (SMP40602); De Novo Triacylglycerol Biosynthesis TG(i-20:0/i-20:0/8:0) (SMP40603); De Novo Triacylglycerol Biosynthesis TG(i-20:0/i-20:0/a-13:0) (SMP40604); De Novo Triacylglycerol Biosynthesis TG(i-20:0/i-20:0/a-15:0) (SMP40605); De Novo Triacylglycerol Biosynthesis TG(i-20:0/i-20:0/a-17:0) (SMP40606); De Novo Triacylglycerol Biosynthesis TG(i-20:0/i-20:0/a-21:0) (SMP40607); De Novo Triacylglycerol Biosynthesis TG(i-20:0/i-20:0/a-25:0) (SMP40608); De Novo Triacylglycerol Biosynthesis TG(i-20:0/i-20:0/i-12:0) (SMP40609); De Novo Triacylglycerol Biosynthesis TG(i-20:0/i-20:0/i-13:0) (SMP40610); De Novo Triacylglycerol Biosynthesis TG(i-20:0/i-20:0/i-14:0) (SMP40611); De Novo Triacylglycerol Biosynthesis TG(i-20:0/i-20:0/i-15:0) (SMP40612); De Novo Triacylglycerol Biosynthesis TG(i-20:0/i-20:0/i-16:0) (SMP40613); De Novo Triacylglycerol Biosynthesis TG(i-20:0/i-20:0/i-17:0) (SMP40614); De Novo Triacylglycerol Biosynthesis TG(i-20:0/i-20:0/i-18:0) (SMP40615); De Novo Triacylglycerol Biosynthesis TG(i-20:0/i-20:0/i-19:0) (SMP40616); De Novo Triacylglycerol Biosynthesis TG(i-20:0/i-20:0/i-20:0) (SMP40617); De Novo Triacylglycerol Biosynthesis TG(i-20:0/i-20:0/i-21:0) (SMP40618); De Novo Triacylglycerol Biosynthesis TG(i-20:0/i-20:0/i-22:0) (SMP40619); De Novo Triacylglycerol Biosynthesis TG(i-20:0/i-20:0/i-24:0) (SMP40620); De Novo Triacylglycerol Biosynthesis TG(i-20:0/i-21:0/10:0) (SMP40621); De Novo Triacylglycerol Biosynthesis TG(i-20:0/i-21:0/12:0) (SMP40622); De Novo Triacylglycerol Biosynthesis TG(i-20:0/i-21:0/13:0) (SMP40623); De Novo Triacylglycerol Biosynthesis TG(i-20:0/i-21:0/14:0) (SMP40624); De Novo Triacylglycerol Biosynthesis TG(i-20:0/i-21:0/15:0) (SMP40625); De Novo Triacylglycerol Biosynthesis TG(i-20:0/i-21:0/16:0) (SMP40626); De Novo Triacylglycerol Biosynthesis TG(i-20:0/i-21:0/17:0) (SMP40627); De Novo Triacylglycerol Biosynthesis TG(i-20:0/i-21:0/18:0) (SMP40628); De Novo Triacylglycerol Biosynthesis TG(i-20:0/i-21:0/19:0) (SMP40629); De Novo Triacylglycerol Biosynthesis TG(i-20:0/i-21:0/20:0) (SMP40630); De Novo Triacylglycerol Biosynthesis TG(i-20:0/i-21:0/21:0) (SMP40631); De Novo Triacylglycerol Biosynthesis TG(i-20:0/i-21:0/22:0) (SMP40632); De Novo Triacylglycerol Biosynthesis TG(i-20:0/i-21:0/8:0) (SMP40633); De Novo Triacylglycerol Biosynthesis TG(i-20:0/i-21:0/a-13:0) (SMP40634); De Novo Triacylglycerol Biosynthesis TG(i-20:0/i-21:0/a-15:0) (SMP40635); De Novo Triacylglycerol Biosynthesis TG(i-20:0/i-21:0/a-17:0) (SMP40636); De Novo Triacylglycerol Biosynthesis TG(i-20:0/i-21:0/a-21:0) (SMP40637); De Novo Triacylglycerol Biosynthesis TG(i-20:0/i-21:0/a-25:0) (SMP40638); De Novo Triacylglycerol Biosynthesis TG(i-20:0/i-21:0/i-12:0) (SMP40639); De Novo Triacylglycerol Biosynthesis TG(i-20:0/i-21:0/i-13:0) (SMP40640); De Novo Triacylglycerol Biosynthesis TG(i-20:0/i-21:0/i-14:0) (SMP40641); De Novo Triacylglycerol Biosynthesis TG(i-20:0/i-21:0/i-15:0) (SMP40642); De Novo Triacylglycerol Biosynthesis TG(i-20:0/i-21:0/i-16:0) (SMP40643); De Novo Triacylglycerol Biosynthesis TG(i-20:0/i-21:0/i-17:0) (SMP40644); De Novo Triacylglycerol Biosynthesis TG(i-20:0/i-21:0/i-18:0) (SMP40645); De Novo Triacylglycerol Biosynthesis TG(i-20:0/i-21:0/i-19:0) (SMP40646); De Novo Triacylglycerol Biosynthesis TG(i-20:0/i-21:0/i-21:0) (SMP40647); De Novo Triacylglycerol Biosynthesis TG(i-20:0/i-21:0/i-22:0) (SMP40648); De Novo Triacylglycerol Biosynthesis TG(i-20:0/i-21:0/i-24:0) (SMP40649); De Novo Triacylglycerol Biosynthesis TG(i-20:0/i-22:0/10:0) (SMP40650); De Novo Triacylglycerol Biosynthesis TG(i-20:0/i-22:0/12:0) (SMP40651); De Novo Triacylglycerol Biosynthesis TG(i-20:0/i-22:0/13:0) (SMP40652); De Novo Triacylglycerol Biosynthesis TG(i-20:0/i-22:0/14:0) (SMP40653); De Novo Triacylglycerol Biosynthesis TG(i-20:0/i-22:0/15:0) (SMP40654); De Novo Triacylglycerol Biosynthesis TG(i-20:0/i-22:0/16:0) (SMP40655); De Novo Triacylglycerol Biosynthesis TG(i-20:0/i-22:0/17:0) (SMP40656); De Novo Triacylglycerol Biosynthesis TG(i-20:0/i-22:0/18:0) (SMP40657); De Novo Triacylglycerol Biosynthesis TG(i-20:0/i-22:0/19:0) (SMP40658); De Novo Triacylglycerol Biosynthesis TG(i-20:0/i-22:0/20:0) (SMP40659); De Novo Triacylglycerol Biosynthesis TG(i-20:0/i-22:0/21:0) (SMP40660); De Novo Triacylglycerol Biosynthesis TG(i-20:0/i-22:0/22:0) (SMP40661); De Novo Triacylglycerol Biosynthesis TG(i-20:0/i-22:0/8:0) (SMP40662); De Novo Triacylglycerol Biosynthesis TG(i-20:0/i-22:0/a-13:0) (SMP40663); De Novo Triacylglycerol Biosynthesis TG(i-20:0/i-22:0/a-15:0) (SMP40664); De Novo Triacylglycerol Biosynthesis TG(i-20:0/i-22:0/a-17:0) (SMP40665); De Novo Triacylglycerol Biosynthesis TG(i-20:0/i-22:0/a-21:0) (SMP40666); De Novo Triacylglycerol Biosynthesis TG(i-20:0/i-22:0/a-25:0) (SMP40667); De Novo Triacylglycerol Biosynthesis TG(i-20:0/i-22:0/i-12:0) (SMP40668); De Novo Triacylglycerol Biosynthesis TG(i-20:0/i-22:0/i-13:0) (SMP40669); De Novo Triacylglycerol Biosynthesis TG(i-20:0/i-22:0/i-14:0) (SMP40670); De Novo Triacylglycerol Biosynthesis TG(i-20:0/i-22:0/i-15:0) (SMP40671); De Novo Triacylglycerol Biosynthesis TG(i-20:0/i-22:0/i-16:0) (SMP40672); De Novo Triacylglycerol Biosynthesis TG(i-20:0/i-22:0/i-17:0) (SMP40673); De Novo Triacylglycerol Biosynthesis TG(i-20:0/i-22:0/i-18:0) (SMP40674); De Novo Triacylglycerol Biosynthesis TG(i-20:0/i-22:0/i-19:0) (SMP40675); De Novo Triacylglycerol Biosynthesis TG(i-20:0/i-22:0/i-21:0) (SMP40676); De Novo Triacylglycerol Biosynthesis TG(i-20:0/i-22:0/i-22:0) (SMP40677); De Novo Triacylglycerol Biosynthesis TG(i-20:0/i-22:0/i-24:0) (SMP40678); De Novo Triacylglycerol Biosynthesis TG(i-20:0/i-24:0/10:0) (SMP40679); De Novo Triacylglycerol Biosynthesis TG(i-20:0/i-24:0/12:0) (SMP40680); De Novo Triacylglycerol Biosynthesis TG(i-20:0/i-24:0/13:0) (SMP40681); De Novo Triacylglycerol Biosynthesis TG(i-20:0/i-24:0/14:0) (SMP40682); De Novo Triacylglycerol Biosynthesis TG(i-20:0/i-24:0/15:0) (SMP40683); De Novo Triacylglycerol Biosynthesis TG(i-20:0/i-24:0/16:0) (SMP40684); De Novo Triacylglycerol Biosynthesis TG(i-20:0/i-24:0/17:0) (SMP40685); De Novo Triacylglycerol Biosynthesis TG(i-20:0/i-24:0/18:0) (SMP40686); De Novo Triacylglycerol Biosynthesis TG(i-20:0/i-24:0/19:0) (SMP40687); De Novo Triacylglycerol Biosynthesis TG(i-20:0/i-24:0/20:0) (SMP40688); De Novo Triacylglycerol Biosynthesis TG(i-20:0/i-24:0/21:0) (SMP40689); De Novo Triacylglycerol Biosynthesis TG(i-20:0/i-24:0/22:0) (SMP40690); De Novo Triacylglycerol Biosynthesis TG(i-20:0/i-24:0/8:0) (SMP40691); De Novo Triacylglycerol Biosynthesis TG(i-20:0/i-24:0/a-13:0) (SMP40692); De Novo Triacylglycerol Biosynthesis TG(i-20:0/i-24:0/a-15:0) (SMP40693); De Novo Triacylglycerol Biosynthesis TG(i-20:0/i-24:0/a-17:0) (SMP40694); De Novo Triacylglycerol Biosynthesis TG(i-20:0/i-24:0/a-21:0) (SMP40695); De Novo Triacylglycerol Biosynthesis TG(i-20:0/i-24:0/a-25:0) (SMP40696); De Novo Triacylglycerol Biosynthesis TG(i-20:0/i-24:0/i-12:0) (SMP40697); De Novo Triacylglycerol Biosynthesis TG(i-20:0/i-24:0/i-13:0) (SMP40698); De Novo Triacylglycerol Biosynthesis TG(i-20:0/i-24:0/i-14:0) (SMP40699); De Novo Triacylglycerol Biosynthesis TG(i-20:0/i-24:0/i-15:0) (SMP40700); De Novo Triacylglycerol Biosynthesis TG(i-20:0/i-24:0/i-16:0) (SMP40701); De Novo Triacylglycerol Biosynthesis TG(i-20:0/i-24:0/i-17:0) (SMP40702); De Novo Triacylglycerol Biosynthesis TG(i-20:0/i-24:0/i-18:0) (SMP40703); De Novo Triacylglycerol Biosynthesis TG(i-20:0/i-24:0/i-19:0) (SMP40704); De Novo Triacylglycerol Biosynthesis TG(i-20:0/i-24:0/i-21:0) (SMP40705); De Novo Triacylglycerol Biosynthesis TG(i-20:0/i-24:0/i-22:0) (SMP40706); De Novo Triacylglycerol Biosynthesis TG(i-20:0/i-24:0/i-24:0) (SMP40707); De Novo Triacylglycerol Biosynthesis TG(i-21:0/10:0/10:0) (SMP40708); De Novo Triacylglycerol Biosynthesis TG(i-21:0/10:0/12:0) (SMP40709); De Novo Triacylglycerol Biosynthesis TG(i-21:0/10:0/13:0) (SMP40710); De Novo Triacylglycerol Biosynthesis TG(i-21:0/10:0/14:0) (SMP40711); De Novo Triacylglycerol Biosynthesis TG(i-21:0/10:0/15:0) (SMP40712); De Novo Triacylglycerol Biosynthesis TG(i-21:0/10:0/16:0) (SMP40713); De Novo Triacylglycerol Biosynthesis TG(i-21:0/10:0/17:0) (SMP40714); De Novo Triacylglycerol Biosynthesis TG(i-21:0/10:0/18:0) (SMP40715); De Novo Triacylglycerol Biosynthesis TG(i-21:0/10:0/19:0) (SMP40716); De Novo Triacylglycerol Biosynthesis TG(i-21:0/10:0/20:0) (SMP40717); De Novo Triacylglycerol Biosynthesis TG(i-21:0/10:0/21:0) (SMP40718); De Novo Triacylglycerol Biosynthesis TG(i-21:0/10:0/22:0) (SMP40719); De Novo Triacylglycerol Biosynthesis TG(i-21:0/10:0/8:0) (SMP40720); De Novo Triacylglycerol Biosynthesis TG(i-21:0/10:0/a-13:0) (SMP40721); De Novo Triacylglycerol Biosynthesis TG(i-21:0/10:0/a-15:0) (SMP40722); De Novo Triacylglycerol Biosynthesis TG(i-21:0/10:0/a-17:0) (SMP40723); De Novo Triacylglycerol Biosynthesis TG(i-21:0/10:0/a-21:0) (SMP40724); De Novo Triacylglycerol Biosynthesis TG(i-21:0/10:0/a-25:0) (SMP40725); De Novo Triacylglycerol Biosynthesis TG(i-21:0/10:0/i-12:0) (SMP40726); De Novo Triacylglycerol Biosynthesis TG(i-21:0/10:0/i-13:0) (SMP40727); De Novo Triacylglycerol Biosynthesis TG(i-21:0/10:0/i-14:0) (SMP40728); De Novo Triacylglycerol Biosynthesis TG(i-21:0/10:0/i-15:0) (SMP40729); De Novo Triacylglycerol Biosynthesis TG(i-21:0/10:0/i-16:0) (SMP40730); De Novo Triacylglycerol Biosynthesis TG(i-21:0/10:0/i-17:0) (SMP40731); De Novo Triacylglycerol Biosynthesis TG(i-21:0/10:0/i-18:0) (SMP40732); De Novo Triacylglycerol Biosynthesis TG(i-21:0/10:0/i-19:0) (SMP40733); De Novo Triacylglycerol Biosynthesis TG(i-21:0/10:0/i-20:0) (SMP40734); De Novo Triacylglycerol Biosynthesis TG(i-21:0/10:0/i-22:0) (SMP40735); De Novo Triacylglycerol Biosynthesis TG(i-21:0/10:0/i-24:0) (SMP40736); De Novo Triacylglycerol Biosynthesis TG(i-21:0/12:0/10:0) (SMP40737); De Novo Triacylglycerol Biosynthesis TG(i-21:0/12:0/12:0) (SMP40738); De Novo Triacylglycerol Biosynthesis TG(i-21:0/12:0/13:0) (SMP40739); De Novo Triacylglycerol Biosynthesis TG(i-21:0/12:0/14:0) (SMP40740); De Novo Triacylglycerol Biosynthesis TG(i-21:0/12:0/15:0) (SMP40741); De Novo Triacylglycerol Biosynthesis TG(i-21:0/12:0/16:0) (SMP40742); De Novo Triacylglycerol Biosynthesis TG(i-21:0/12:0/17:0) (SMP40743); De Novo Triacylglycerol Biosynthesis TG(i-21:0/12:0/18:0) (SMP40744); De Novo Triacylglycerol Biosynthesis TG(i-21:0/12:0/19:0) (SMP40745); De Novo Triacylglycerol Biosynthesis TG(i-21:0/12:0/20:0) (SMP40746); De Novo Triacylglycerol Biosynthesis TG(i-21:0/12:0/21:0) (SMP40747); De Novo Triacylglycerol Biosynthesis TG(i-21:0/12:0/22:0) (SMP40748); De Novo Triacylglycerol Biosynthesis TG(i-21:0/12:0/8:0) (SMP40749); De Novo Triacylglycerol Biosynthesis TG(i-21:0/12:0/a-13:0) (SMP40750); De Novo Triacylglycerol Biosynthesis TG(i-21:0/12:0/a-15:0) (SMP40751); De Novo Triacylglycerol Biosynthesis TG(i-21:0/12:0/a-17:0) (SMP40752); De Novo Triacylglycerol Biosynthesis TG(i-21:0/12:0/a-21:0) (SMP40753); De Novo Triacylglycerol Biosynthesis TG(i-21:0/12:0/a-25:0) (SMP40754); De Novo Triacylglycerol Biosynthesis TG(i-21:0/12:0/i-12:0) (SMP40755); De Novo Triacylglycerol Biosynthesis TG(i-21:0/12:0/i-13:0) (SMP40756); De Novo Triacylglycerol Biosynthesis TG(i-21:0/12:0/i-14:0) (SMP40757); De Novo Triacylglycerol Biosynthesis TG(i-21:0/12:0/i-15:0) (SMP40758); De Novo Triacylglycerol Biosynthesis TG(i-21:0/12:0/i-16:0) (SMP40759); De Novo Triacylglycerol Biosynthesis TG(i-21:0/12:0/i-17:0) (SMP40760); De Novo Triacylglycerol Biosynthesis TG(i-21:0/12:0/i-18:0) (SMP40761); De Novo Triacylglycerol Biosynthesis TG(i-21:0/12:0/i-19:0) (SMP40762); De Novo Triacylglycerol Biosynthesis TG(i-21:0/12:0/i-20:0) (SMP40763); De Novo Triacylglycerol Biosynthesis TG(i-21:0/12:0/i-22:0) (SMP40764); De Novo Triacylglycerol Biosynthesis TG(i-21:0/12:0/i-24:0) (SMP40765); De Novo Triacylglycerol Biosynthesis TG(i-21:0/13:0/10:0) (SMP40766); De Novo Triacylglycerol Biosynthesis TG(i-21:0/13:0/12:0) (SMP40767); De Novo Triacylglycerol Biosynthesis TG(i-21:0/13:0/13:0) (SMP40768); De Novo Triacylglycerol Biosynthesis TG(i-21:0/13:0/14:0) (SMP40769); De Novo Triacylglycerol Biosynthesis TG(i-21:0/13:0/15:0) (SMP40770); De Novo Triacylglycerol Biosynthesis TG(i-21:0/13:0/16:0) (SMP40771); De Novo Triacylglycerol Biosynthesis TG(i-21:0/13:0/17:0) (SMP40772); De Novo Triacylglycerol Biosynthesis TG(i-21:0/13:0/18:0) (SMP40773); De Novo Triacylglycerol Biosynthesis TG(i-21:0/13:0/19:0) (SMP40774); De Novo Triacylglycerol Biosynthesis TG(i-21:0/13:0/20:0) (SMP40775); De Novo Triacylglycerol Biosynthesis TG(i-21:0/13:0/21:0) (SMP40776); De Novo Triacylglycerol Biosynthesis TG(i-21:0/13:0/22:0) (SMP40777); De Novo Triacylglycerol Biosynthesis TG(i-21:0/13:0/8:0) (SMP40778); De Novo Triacylglycerol Biosynthesis TG(i-21:0/13:0/a-13:0) (SMP40779); De Novo Triacylglycerol Biosynthesis TG(i-21:0/13:0/a-15:0) (SMP40780); De Novo Triacylglycerol Biosynthesis TG(i-21:0/13:0/a-17:0) (SMP40781); De Novo Triacylglycerol Biosynthesis TG(i-21:0/13:0/a-21:0) (SMP40782); De Novo Triacylglycerol Biosynthesis TG(i-21:0/13:0/a-25:0) (SMP40783); De Novo Triacylglycerol Biosynthesis TG(i-21:0/13:0/i-12:0) (SMP40784); De Novo Triacylglycerol Biosynthesis TG(i-21:0/13:0/i-13:0) (SMP40785); De Novo Triacylglycerol Biosynthesis TG(i-21:0/13:0/i-14:0) (SMP40786); De Novo Triacylglycerol Biosynthesis TG(i-21:0/13:0/i-15:0) (SMP40787); De Novo Triacylglycerol Biosynthesis TG(i-21:0/13:0/i-16:0) (SMP40788); De Novo Triacylglycerol Biosynthesis TG(i-21:0/13:0/i-17:0) (SMP40789); De Novo Triacylglycerol Biosynthesis TG(i-21:0/13:0/i-18:0) (SMP40790); De Novo Triacylglycerol Biosynthesis TG(i-21:0/13:0/i-19:0) (SMP40791); De Novo Triacylglycerol Biosynthesis TG(i-21:0/13:0/i-20:0) (SMP40792); De Novo Triacylglycerol Biosynthesis TG(i-21:0/13:0/i-22:0) (SMP40793); De Novo Triacylglycerol Biosynthesis TG(i-21:0/13:0/i-24:0) (SMP40794); De Novo Triacylglycerol Biosynthesis TG(i-21:0/14:0/10:0) (SMP40795); De Novo Triacylglycerol Biosynthesis TG(i-21:0/14:0/12:0) (SMP40796); De Novo Triacylglycerol Biosynthesis TG(i-21:0/14:0/13:0) (SMP40797); De Novo Triacylglycerol Biosynthesis TG(i-21:0/14:0/14:0) (SMP40798); De Novo Triacylglycerol Biosynthesis TG(i-21:0/14:0/15:0) (SMP40799); De Novo Triacylglycerol Biosynthesis TG(i-21:0/14:0/16:0) (SMP40800); De Novo Triacylglycerol Biosynthesis TG(i-21:0/14:0/17:0) (SMP40801); De Novo Triacylglycerol Biosynthesis TG(i-21:0/14:0/18:0) (SMP40802); De Novo Triacylglycerol Biosynthesis TG(i-21:0/14:0/19:0) (SMP40803); De Novo Triacylglycerol Biosynthesis TG(i-21:0/14:0/20:0) (SMP40804); De Novo Triacylglycerol Biosynthesis TG(i-21:0/14:0/21:0) (SMP40805); De Novo Triacylglycerol Biosynthesis TG(i-21:0/14:0/22:0) (SMP40806); De Novo Triacylglycerol Biosynthesis TG(i-21:0/14:0/8:0) (SMP40807); De Novo Triacylglycerol Biosynthesis TG(i-21:0/14:0/a-13:0) (SMP40808); De Novo Triacylglycerol Biosynthesis TG(i-21:0/14:0/a-15:0) (SMP40809); De Novo Triacylglycerol Biosynthesis TG(i-21:0/14:0/a-17:0) (SMP40810); De Novo Triacylglycerol Biosynthesis TG(i-21:0/14:0/a-21:0) (SMP40811); De Novo Triacylglycerol Biosynthesis TG(i-21:0/14:0/a-25:0) (SMP40812); De Novo Triacylglycerol Biosynthesis TG(i-21:0/14:0/i-12:0) (SMP40813); De Novo Triacylglycerol Biosynthesis TG(i-21:0/14:0/i-13:0) (SMP40814); De Novo Triacylglycerol Biosynthesis TG(i-21:0/14:0/i-14:0) (SMP40815); De Novo Triacylglycerol Biosynthesis TG(i-21:0/14:0/i-15:0) (SMP40816); De Novo Triacylglycerol Biosynthesis TG(i-21:0/14:0/i-16:0) (SMP40817); De Novo Triacylglycerol Biosynthesis TG(i-21:0/14:0/i-17:0) (SMP40818); De Novo Triacylglycerol Biosynthesis TG(i-21:0/14:0/i-18:0) (SMP40819); De Novo Triacylglycerol Biosynthesis TG(i-21:0/14:0/i-19:0) (SMP40820); De Novo Triacylglycerol Biosynthesis TG(i-21:0/14:0/i-20:0) (SMP40821); De Novo Triacylglycerol Biosynthesis TG(i-21:0/14:0/i-22:0) (SMP40822); De Novo Triacylglycerol Biosynthesis TG(i-21:0/14:0/i-24:0) (SMP40823); De Novo Triacylglycerol Biosynthesis TG(i-21:0/15:0/10:0) (SMP40824); De Novo Triacylglycerol Biosynthesis TG(i-21:0/15:0/12:0) (SMP40825); De Novo Triacylglycerol Biosynthesis TG(i-21:0/15:0/13:0) (SMP40826); De Novo Triacylglycerol Biosynthesis TG(i-21:0/15:0/14:0) (SMP40827); De Novo Triacylglycerol Biosynthesis TG(i-21:0/15:0/15:0) (SMP40828); De Novo Triacylglycerol Biosynthesis TG(i-21:0/15:0/16:0) (SMP40829); De Novo Triacylglycerol Biosynthesis TG(i-21:0/15:0/17:0) (SMP40830); De Novo Triacylglycerol Biosynthesis TG(i-21:0/15:0/18:0) (SMP40831); De Novo Triacylglycerol Biosynthesis TG(i-21:0/15:0/19:0) (SMP40832); De Novo Triacylglycerol Biosynthesis TG(i-21:0/15:0/20:0) (SMP40833); De Novo Triacylglycerol Biosynthesis TG(i-21:0/15:0/21:0) (SMP40834); De Novo Triacylglycerol Biosynthesis TG(i-21:0/15:0/22:0) (SMP40835); De Novo Triacylglycerol Biosynthesis TG(i-21:0/15:0/8:0) (SMP40836); De Novo Triacylglycerol Biosynthesis TG(i-21:0/15:0/a-13:0) (SMP40837); De Novo Triacylglycerol Biosynthesis TG(i-21:0/15:0/a-15:0) (SMP40838); De Novo Triacylglycerol Biosynthesis TG(i-21:0/15:0/a-17:0) (SMP40839); De Novo Triacylglycerol Biosynthesis TG(i-21:0/15:0/a-21:0) (SMP40840); De Novo Triacylglycerol Biosynthesis TG(i-21:0/15:0/a-25:0) (SMP40841); De Novo Triacylglycerol Biosynthesis TG(i-21:0/15:0/i-12:0) (SMP40842); De Novo Triacylglycerol Biosynthesis TG(i-21:0/15:0/i-13:0) (SMP40843); De Novo Triacylglycerol Biosynthesis TG(i-21:0/15:0/i-14:0) (SMP40844); De Novo Triacylglycerol Biosynthesis TG(i-21:0/15:0/i-15:0) (SMP40845); De Novo Triacylglycerol Biosynthesis TG(i-21:0/15:0/i-16:0) (SMP40846); De Novo Triacylglycerol Biosynthesis TG(i-21:0/15:0/i-17:0) (SMP40847); De Novo Triacylglycerol Biosynthesis TG(i-21:0/15:0/i-18:0) (SMP40848); De Novo Triacylglycerol Biosynthesis TG(i-21:0/15:0/i-19:0) (SMP40849); De Novo Triacylglycerol Biosynthesis TG(i-21:0/15:0/i-20:0) (SMP40850); De Novo Triacylglycerol Biosynthesis TG(i-21:0/15:0/i-22:0) (SMP40851); De Novo Triacylglycerol Biosynthesis TG(i-21:0/15:0/i-24:0) (SMP40852); De Novo Triacylglycerol Biosynthesis TG(i-21:0/16:0/10:0) (SMP40853); De Novo Triacylglycerol Biosynthesis TG(i-21:0/16:0/12:0) (SMP40854); De Novo Triacylglycerol Biosynthesis TG(i-21:0/16:0/13:0) (SMP40855); De Novo Triacylglycerol Biosynthesis TG(i-21:0/16:0/14:0) (SMP40856); De Novo Triacylglycerol Biosynthesis TG(i-21:0/16:0/15:0) (SMP40857); De Novo Triacylglycerol Biosynthesis TG(i-21:0/16:0/16:0) (SMP40858); De Novo Triacylglycerol Biosynthesis TG(i-21:0/16:0/17:0) (SMP40859); De Novo Triacylglycerol Biosynthesis TG(i-21:0/16:0/18:0) (SMP40860); De Novo Triacylglycerol Biosynthesis TG(i-21:0/16:0/19:0) (SMP40861); De Novo Triacylglycerol Biosynthesis TG(i-21:0/16:0/20:0) (SMP40862); De Novo Triacylglycerol Biosynthesis TG(i-21:0/16:0/21:0) (SMP40863); De Novo Triacylglycerol Biosynthesis TG(i-21:0/16:0/22:0) (SMP40864); De Novo Triacylglycerol Biosynthesis TG(i-21:0/16:0/8:0) (SMP40865); De Novo Triacylglycerol Biosynthesis TG(i-21:0/16:0/a-13:0) (SMP40866); De Novo Triacylglycerol Biosynthesis TG(i-21:0/16:0/a-15:0) (SMP40867); De Novo Triacylglycerol Biosynthesis TG(i-21:0/16:0/a-17:0) (SMP40868); De Novo Triacylglycerol Biosynthesis TG(i-21:0/16:0/a-21:0) (SMP40869); De Novo Triacylglycerol Biosynthesis TG(i-21:0/16:0/a-25:0) (SMP40870); De Novo Triacylglycerol Biosynthesis TG(i-21:0/16:0/i-12:0) (SMP40871); De Novo Triacylglycerol Biosynthesis TG(i-21:0/16:0/i-13:0) (SMP40872); De Novo Triacylglycerol Biosynthesis TG(i-21:0/16:0/i-14:0) (SMP40873); De Novo Triacylglycerol Biosynthesis TG(i-21:0/16:0/i-15:0) (SMP40874); De Novo Triacylglycerol Biosynthesis TG(i-21:0/16:0/i-16:0) (SMP40875); De Novo Triacylglycerol Biosynthesis TG(i-21:0/16:0/i-17:0) (SMP40876); De Novo Triacylglycerol Biosynthesis TG(i-21:0/16:0/i-18:0) (SMP40877); De Novo Triacylglycerol Biosynthesis TG(i-21:0/16:0/i-19:0) (SMP40878); De Novo Triacylglycerol Biosynthesis TG(i-21:0/16:0/i-20:0) (SMP40879); De Novo Triacylglycerol Biosynthesis TG(i-21:0/16:0/i-22:0) (SMP40880); De Novo Triacylglycerol Biosynthesis TG(i-21:0/16:0/i-24:0) (SMP40881); De Novo Triacylglycerol Biosynthesis TG(i-21:0/17:0/10:0) (SMP40882); De Novo Triacylglycerol Biosynthesis TG(i-21:0/17:0/12:0) (SMP40883); De Novo Triacylglycerol Biosynthesis TG(i-21:0/17:0/13:0) (SMP40884); De Novo Triacylglycerol Biosynthesis TG(i-21:0/17:0/14:0) (SMP40885); De Novo Triacylglycerol Biosynthesis TG(i-21:0/17:0/15:0) (SMP40886); De Novo Triacylglycerol Biosynthesis TG(i-21:0/17:0/16:0) (SMP40887); De Novo Triacylglycerol Biosynthesis TG(i-21:0/17:0/17:0) (SMP40888); De Novo Triacylglycerol Biosynthesis TG(i-21:0/17:0/18:0) (SMP40889); De Novo Triacylglycerol Biosynthesis TG(i-21:0/17:0/19:0) (SMP40890); De Novo Triacylglycerol Biosynthesis TG(i-21:0/17:0/20:0) (SMP40891); De Novo Triacylglycerol Biosynthesis TG(i-21:0/17:0/21:0) (SMP40892); De Novo Triacylglycerol Biosynthesis TG(i-21:0/17:0/22:0) (SMP40893); De Novo Triacylglycerol Biosynthesis TG(i-21:0/17:0/8:0) (SMP40894); De Novo Triacylglycerol Biosynthesis TG(i-21:0/17:0/a-13:0) (SMP40895); De Novo Triacylglycerol Biosynthesis TG(i-21:0/17:0/a-15:0) (SMP40896); De Novo Triacylglycerol Biosynthesis TG(i-21:0/17:0/a-17:0) (SMP40897); De Novo Triacylglycerol Biosynthesis TG(i-21:0/17:0/a-21:0) (SMP40898); De Novo Triacylglycerol Biosynthesis TG(i-21:0/17:0/a-25:0) (SMP40899); De Novo Triacylglycerol Biosynthesis TG(i-21:0/17:0/i-12:0) (SMP40900); De Novo Triacylglycerol Biosynthesis TG(i-21:0/17:0/i-13:0) (SMP40901); De Novo Triacylglycerol Biosynthesis TG(i-21:0/17:0/i-14:0) (SMP40902); De Novo Triacylglycerol Biosynthesis TG(i-21:0/17:0/i-15:0) (SMP40903); De Novo Triacylglycerol Biosynthesis TG(i-21:0/17:0/i-16:0) (SMP40904)